Cardiolipin Biosynthesis CL(i-13:0/i-19:0/i-18:0/a-25:0)[rac] (SMP0474483)

Organism: Homo sapiens
Category: Metabolite Pathway / Metabolic

Summary:
Cardiolipin (CL) is an important component of the inner mitochondrial membrane where it constitutes about 20% of the total lipid composition. It is essential for the optimal function of numerous enzymes that are involved in mitochondrial energy metabolism (Wikipedia). Cardiolipin biosynthesis occurs mainly in the mitochondria, but there also exists an alternative synthesis route for CDP-diacylglycerol that takes place in the endoplasmic reticulum. This second route may supplement this pathway. All membrane-localized enzymes are coloured dark green in the image. First, dihydroxyacetone phosphate (or glycerone phosphate) from glycolysis is used by the cytosolic enzyme glycerol-3-phosphate dehydrogenase [NAD(+)] to synthesize sn-glycerol 3-phosphate. Second, the mitochondrial outer membrane enzyme glycerol-3-phosphate acyltransferase esterifies an acyl-group to the sn-1 position of sn-glycerol 3-phosphate to form 1-acyl-sn-glycerol 3-phosphate (lysophosphatidic acid or LPA). Third, the enzyme 1-acyl-sn-glycerol-3-phosphate acyltransferase converts LPA into phosphatidic acid (PA or 1,2-diacyl-sn-glycerol 3-phosphate) by esterifying an acyl-group to the sn-2 position of the glycerol backbone. PA is then transferred to the inner mitochondrial membrane to continue cardiolipin synthesis. Fourth, magnesium-dependent phosphatidate cytidylyltransferase catalyzes the conversion of PA into CDP-diacylglycerol. Fifth, CDP-diacylglycerol--glycerol-3-phosphate 3-phosphatidyltransferase synthesizes phosphatidylglycerophosphate (PGP). Sixth, phosphatidylglycerophosphatase and protein-tyrosine phosphatase dephosphorylates PGP to form phosphatidylglycerol (PG). Last, cardiolipin synthase catalyzes the synthesis of cardiolipin by transferring a phosphatidyl group from a second CDP-diacylglycerol to PG. It requires a divalent metal cation cofactor.

References:
PMID 16678169, PMID 21173190, PMID 22409430, PMID 16460752, PMID 24549054, PMID 7772607, PMID 14702039, PMID 17974005